One subsystem of AGORA2 Escherichia coli MP021017 10, a genome-scale metabolic model of Escherichia coli MP021017 10, version 2.01: 9 reactions and 10 genes.

- Fe2+ + Protoporphyrin => 2 proton + Protoheme in the cytosol. Ferrochelatase, Cytosol, encoded by ECMP02101710_RS19655.
- Farnesyl diphosphate + Water + Protoheme => Heme O + Diphosphate in the cytosol. Heme O synthase (EC 2.5.1.-), encoded by ECMP02101710_RS19885.
- L-Glutamate 1-semialdehyde <=> 5-Amino-4-oxopentanoate in the cytosol. glutamate-1-semialdehyde aminotransferase (EC 5.4.3.8), encoded by ECMP02101710_RS20875.
- 2 5-Amino-4-oxopentanoate => 2 Water + proton + Porphobilinogen in the cytosol. Porphobilinogen Synthase (EC 4.2.1.24), encoded by ECMP02101710_RS20160.
- Water + 4 Porphobilinogen => Hydroxymethylbilane + 4 Ammonium in the cytosol. Hydroxymethylbilane Synthase (EC 2.5.1.61, 4.3.1.8), encoded by ECMP02101710_RS02440.
- Hydroxymethylbilane => Water + Uroporphyrinogen III in the cytosol. Uroporphyrinogen-Iii Synthase (EC 4.2.1.75), encoded by ECMP02101710_RS02445 or (ECMP02101710_RS20325 or WP_001408388.1).
- 4 proton + Uroporphyrinogen III => 4 Carbon dioxide + Coproporphyrinogen III in the cytosol. Uroporphyrinogen Decarboxylase (Uroporphyrinogen Iii) (EC 4.1.1.37), encoded by ECMP02101710_RS01555.
- Coproporphyrinogen III + 2 proton + O2 => 2 Carbon dioxide + 2 Water + Protoporphyrinogen IX in the cytosol. Coproporphyrinogen Oxidase (O2 Required) (EC 1.3.3.3), encoded by ECMP02101710_RS09745.
- UroporphyrinogenI + 4 proton => 4 Carbon dioxide + Coproporphyrinogen I in the cytosol. uroporphyrinogen decarboxylase (uroporphyrinogen I) (EC 4.1.1.37), encoded by ECMP02101710_RS01555.

Subsystem: Heme synthesis